One subsystem of 1298595.6 (emmamglass/ProbioticsAndWomensHealth), a genome-scale metabolic model of Veillonella rogosae JCM 15642: 6 reactions and 7 genes.
The model file names no subsystems; reactions are grouped by the subsystem or pathway that their identifiers have in BiGG, VMH, KEGG or MetaCyc, so a group may be only a fragment of its pathway.
Identifiers like vdn:NCTC11831_00305 are KEGG genes, often of other species, which seem to stand in for this genome's matching genes.

- 4-Methyl-5--2-hydroxyethyl-thiazole + ATP <=> 4-Methyl-5--2-phosphoethyl-thiazole + ADP + H+ in the cytosol. Hydroxyethylthiazole Kinase (EC 2.7.1.50), encoded by vdn:NCTC11831_00305.
- Toxopyrimidine + ATP <=> ADP + H+ + 4-Amino-5-phosphomethyl-2-methylpyrimidine in the cytosol. Hydroxymethylpyrimidine Kinase (Phosphorylating) (EC 2.7.1.49), encoded by vdn:NCTC11831_00304.
- 4-Amino-5-phosphomethyl-2-methylpyrimidine + ATP <=> 4-Amino-2-methyl-5-diphosphomethylpyrimidine + ADP in the cytosol. Hydroxymethylpyrimidine Phosphokinase (EC 2.7.4.7), encoded by vdn:NCTC11831_00304.
- Thiamine phosphate + H2O => Thiamin + Phosphate + H+ in the cytosol. Rxnqt-4191.D (EC 3.1.3.-, 3.1.3.100, 3.1.3.2), encoded by vdn:NCTC11831_01091 or psuu:Psuf_007680 or llm:llmg_1854.
- TPP + H2O <=> Phosphate + H+ + Thiamine phosphate in the cytosol. Thiamin Diphosphate Phosphohydrolase (EC 3.6.1.15), encoded by vdn:NCTC11831_01091 or psuu:Psuf_007680.
- ATP + Thiamine phosphate => ADP + TPP in the cytosol. ATP:thiamin-phosphate phosphotransferase (EC 2.7.4.16), encoded by bwh:A9C19_18515 or vdn:NCTC11831_00854.

Genes: vdn:NCTC11831_01091, psuu:Psuf_007680, llm:llmg_1854, vdn:NCTC11831_00305, bwh:A9C19_18515, vdn:NCTC11831_00854, vdn:NCTC11831_00304

Subsystem: Thiamine metabolism